Nitrogen metabolism in Streptomyces coelicolor A3(2)
Subsystem of scoGEM_before_transporter_addition (Sco-GEM), a genome-scale metabolic model of Streptomyces coelicolor A3(2). It holds 10 reactions and 10 genes.
The model file names no subsystems; reactions are grouped by the subsystem or pathway that their identifiers have in BiGG, VMH, KEGG or MetaCyc, so a group may be only a fragment of its pathway.

1. agmatine deiminase, EC 3.5.3.12
   Agmatine + H2O -> N-Carbamoylputrescine + Ammonium  (cytoplasm)
   Genes: SCO5527

2. allantoinase, EC 3.5.2.5
   Allantoin + H2O -> Allantoate + H+  (cytoplasm)
   Genes: SCO6247

3. allantoate amidohydrolase
   Allantoate + H2O + 2 H+ -> CO2 + Ammonium + (S)-Ureidoglycine  (cytoplasm)
   Genes: SCO3072

4. allophanate hydrolase, EC 3.5.1.54
   urea-1-carboxylate + H2O + 3 H+ -> 2 CO2 + 2 Ammonium  (cytoplasm)
   Genes: SCO0443

5. carbamate phosphorylase
   ATP + carbamate -> ADP + Carbamoyl phosphate  (cytoplasm)
   Genes: SCO6898

6. nitric oxide dioxygenase, EC 1.14.12.17
   NADH + 2 Nitric oxide + 2 O2 -> H+ + NAD+ + 2 Nitrate  (cytoplasm)
   Genes: SCO7428 or SCO7094

7. nitric oxide dioxygenase, EC 1.14.12.17
   NADPH + 2 Nitric oxide + 2 O2 -> H+ + NADP+ + 2 Nitrate  (cytoplasm)
   Genes: SCO7428 or SCO7094

8. nitrite/sulphite reductase, EC 1.7.7.1
   6 Reduced ferredoxin + 8 H+ + Nitrite -> 6 Oxidized ferredoxin + 2 H2O + Ammonium  (cytoplasm)
   Genes: SCO6102

9. nitrite/sulphite reductase, EC 1.7.1.4
   5 H+ + 3 NADPH + Nitrite -> 2 H2O + 3 NADP+ + Ammonium  (cytoplasm)
   Genes: SCO2487 and SCO2488

10. Ureidoglycolate hydrolase, EC 3.5.3.19
   H2O + 2 H+ + (-)-Ureidoglycolate -> CO2 + Glyoxylate + 2 Ammonium  (cytoplasm)

Genes: SCO5527, SCO3072, SCO6247, SCO0443, SCO6898, SCO7428, SCO7094, SCO6102, SCO2487, SCO2488